One subsystem of model (KeitaS/drug), a genome-scale metabolic model of Escherichia coli str. K-12 substr. MG1655: 10 reactions and 9 genes.

reaction | equation | compartment | EC | gene rule | PMID
phosphoribosylpyrophosphate synthetase | alpha-D-Ribose 5-phosphate + ATP <=> H+ + AMP + 5-Phospho-alpha-D-ribose 1-diphosphate | cytoplasm | 2.7.6.1 | prs [b1207] | -
ATP phosphoribosyltransferase | ATP + 5-Phospho-alpha-D-ribose 1-diphosphate => Diphosphate + 1-(5-Phosphoribosyl)-ATP | cytoplasm | 2.4.2.17 | hisG [b2019] | -
phosphoribosyl-ATP pyrophosphatase | H2O + 1-(5-Phosphoribosyl)-ATP => 1-(5-Phosphoribosyl)-AMP + Diphosphate + H+ | cytoplasm | 3.6.1.31 | hisI [b2026] | -
phosphoribosyl-AMP cyclohydrolase | H2O + 1-(5-Phosphoribosyl)-AMP => 1-(5-Phosphoribosyl)-5-[(5-phosphoribosylamino)methylideneamino]imidazole-4-carboxamide | cytoplasm | 3.5.4.19 | hisI [b2026] | -
1-(5-phosphoribosyl)-5-[(5-phosphoribosylamino)methylideneamino)imidazole-4-carboxamide isomerase | 1-(5-Phosphoribosyl)-5-[(5-phosphoribosylamino)methylideneamino]imidazole-4-carboxamide <=> 5-[(5-phospho-1-deoxyribulos-1-ylamino)methylideneamino]-1-(5-phosphoribosyl)imidazole-4-carboxamide | cytoplasm | 5.3.1.16 | hisA [b2024] | -
Imidazole-glycerol-3-phosphate synthase | 5-[(5-phospho-1-deoxyribulos-1-ylamino)methylideneamino]-1-(5-phosphoribosyl)imidazole-4-carboxamide + L-Glutamine => 5-Amino-1-(5-Phospho-D-ribosyl)imidazole-4-carboxamide + H+ + L-Glutamate + D-erythro-1-(Imidazol-4-yl)glycerol 3-phosphate | cytoplasm | 2.4.2.-, 4.1.3.-, 4.3.2. | hisH [b2023] and hisF [b2025] | -
imidazoleglycerol-phosphate dehydratase | D-erythro-1-(Imidazol-4-yl)glycerol 3-phosphate => 3-(Imidazol-4-yl)-2-oxopropyl phosphate + H2O | cytoplasm | 4.2.1.19 | hisB [b2022] | -
histidinol-phosphate transaminase | 3-(Imidazol-4-yl)-2-oxopropyl phosphate + L-Glutamate => 2-Oxoglutarate + L-Histidinol phosphate | cytoplasm | 2.6.1.9 | hisC [b2021] | -
histidinol-phosphatase | H2O + L-Histidinol phosphate => L-Histidinol + Phosphate | cytoplasm | 3.1.3.15 | hisB [b2022] | -
histidinol dehydrogenase | H2O + L-Histidinol + 2 Nicotinamide adenine dinucleotide => L-Histidine + 3 H+ + 2 Nicotinamide adenine dinucleotide - reduced | cytoplasm | 1.1.1.23 | hisD [b2020] | -

Subsystem: Histidine Metabolism